Citric Acid Cycle in Vibrio mediterranei NBRC 15635
Subsystem of EMBL GEMs Vibrio mediterranei NBRC 15635, a genome-scale metabolic model of Vibrio mediterranei NBRC 15635. It holds 12 reactions and 18 genes.
The model file names no subsystems; reactions are grouped by the subsystem or pathway that their identifiers have in BiGG, VMH, KEGG or MetaCyc, so a group may be only a fragment of its pathway.

- Fumarate + Menaquinol 8 => Menaquinone 8 + Succinate in the cytosol. Fumarate reductase, encoded by frdD and frdC and HOP38_RS00520 and frdA.
- ATP + CoA + Succinate <=> ADP + Phosphate + Succinyl-CoA in the cytosol. Succinyl-CoA synthetase (ADP-forming) (EC 6.2.1.5), encoded by sucD and sucC.
- 2-Demethylmenaquinol 8 + Fumarate => 2-Demethylmenaquinone 8 + Succinate in the cytosol. Fumarate reductase (EC 1.3.99.1), encoded by frdD and frdC and HOP38_RS00520 and frdA.
- Fumarate + H2O <=> L-Malate in the cytosol. Fumarase (EC 4.2.1.2), encoded by WP_038225844.1.
- L-Malate + NAD+ <=> H+ + NADH + Oxaloacetate in the cytosol. Malate dehydrogenase (EC 1.1.1.37), encoded by mdh.
- Acetyl-CoA + H2O + Oxaloacetate => Citrate + CoA + H+ in the cytosol. Citrate synthase (EC 2.3.3.3), encoded by WP_062463083.1.
- Citrate <=> Isocitrate in the cytosol. Aconitase (EC 4.2.1.3), encoded by acnB.
- Cis-Aconitate + H2O <=> Isocitrate in the cytosol. Aconitase (half-reaction B, Isocitrate hydro-lyase) (EC 4.2.1.3), encoded by acnB.
- Isocitrate + NADP+ <=> 2-Oxoglutarate + CO2 + NADPH in the cytosol. Isocitrate dehydrogenase (NADP) (EC 1.1.1.42), encoded by WP_062462896.1.
- 2-Oxoglutarate + CoA + NAD+ => CO2 + NADH + Succinyl-CoA in the cytosol. 2-Oxogluterate dehydrogenase (EC 2.3.1.61), encoded by WP_006074267.1 and lpdA and WP_038225390.1.
- Citrate <=> Cis-Aconitate + H2O in the cytosol. Aconitase (half-reaction A, Citrate hydro-lyase) (EC 4.2.1.3), encoded by acnB.
- FADH2 + Fumarate => FAD + Succinate in the cytosol. Succinate dehydrogenase (EC 1.3.5.1), encoded by sdhD and HOP38_RS03270 and sdhC and sdhA.

Genes: acnB, WP_006074267.1, lpdA, WP_038225390.1, WP_062463083.1, frdD, frdC, HOP38_RS00520, frdA, WP_038225844.1, WP_062462896.1, mdh, sdhD, HOP38_RS03270, sdhC, sdhA, sucD, sucC